1120943.3 (emmamglass/ProbioticsAndWomensHealth): Glycine, serine and threonine metabolism
Organism: Actinomyces gerencseriae DSM 6844
22 reactions and 32 genes.
The model file names no subsystems; reactions are grouped by the subsystem or pathway that their identifiers have in BiGG, VMH, KEGG or MetaCyc, so a group may be only a fragment of its pathway.
Identifiers like lxy:O159_13180 are KEGG genes, often of other species, which seem to stand in for this genome's matching genes.

- H2O + Betaine aldehyde + NAD <=> NADH + BET + 2 H+ in the cytosol. Betaine-Aldehyde Dehydrogenase (EC 1.2.1.8), encoded by lxy:O159_13180 or hdi:HDIA_4710 or star:G3545_24405 or azc:AZC_1184.
- H2O + NADP + Betaine aldehyde <=> NADPH + 2 H+ + BET in the cytosol. P-Cumic Alcohol:Nadp+ Oxidoreductase (EC 1.2.1.8), encoded by lxy:O159_13180 or hdi:HDIA_4710 or star:G3545_24405 or azc:AZC_1184.
- ATP + L-Aspartate <=> 4-Phospho-L-aspartate + ADP in the cytosol. Aspartate Kinase (EC 2.7.2.4), encoded by acq:AM609_13145.
- NADPH + H+ + 4-Phospho-L-aspartate <=> NADP + Phosphate + L-Aspartate4-semialdehyde in the cytosol. Aspartate-Semialdehyde Dehydrogenase (EC 1.2.1.11), encoded by kci:CKCE_0405 or avc:NCTC10951_02034.
- L-Aspartate4-semialdehyde + L-Glutamate <=> L-2,4-Diaminobutyrate + 2-Oxoglutarate in the cytosol. L-2,4-diaminobutyrate:2-oxoglutarate 4-aminotransferase (EC 2.6.1.-, 2.6.1.76), encoded by bps:BPSS1635.
- phosphoserine + 2-Oxoglutarate <=> 3-Phosphonooxypyruvate + L-Glutamate in the cytosol. 3Php Transaminase (EC 2.6.1.52), encoded by acq:AM609_14390.
- NAD + 3-Phosphoglycerate <=> NADH + H+ + 3-Phosphonooxypyruvate in the cytosol. Phosphoglycerate Dehydrogenase (EC 1.1.1.95), encoded by aos:AXE84_05160.
- NAD + L-Homoserine <=> NADH + H+ + L-Aspartate4-semialdehyde in the cytosol. Homoserine Dehydrogenase (EC 1.1.1.3), encoded by acto:C3V41_01105.
- NADP + L-Homoserine <=> NADPH + H+ + L-Aspartate4-semialdehyde in the cytosol. Homoserine Dehydrogenase (EC 1.1.1.3), encoded by acto:C3V41_01105.
- S-Aminomethyldihydrolipoylprotein + Tetrahydrofolate <=> NH3 + 5-10-Methylenetetrahydrofolate + Dihydrolipolprotein in the cytosol. S-Aminomethyldihydrolipoylprotein:(6S)-Tetrahydrofolate Aminomethyltransferase (Ammonia-Forming) (EC 2.1.2.10), encoded by halr:EFA46_005105 or ard:AXF14_12710.
- L-Serine + Tetrahydrofolate <=> H2O + Glycine + 5-10-Methylenetetrahydrofolate in the cytosol. 5,10-Methylenetetrahydrofolate:glycine hydroxymethyltransferase (EC 2.1.2.1), encoded by acq:AM609_02780 or emt:CPZ25_004365.
- Glycine + L-Arginine <=> Glycocyamine + Ornithine in the cytosol. Arginine-Glycine Transamidinase (EC 2.1.4.1), encoded by avc:NCTC10951_00764.
- Glycine + H+ + Succinyl-CoA <=> CoA + CO2 + 5-Aminolevulinate in the cytosol. 5-aminolevulinate synthase (EC 2.3.1.37), encoded by gth:Geoth_4012.
- Dihydrolipolprotein + NAD <=> Lipoylprotein + NADH + H+ in the cytosol. dihydrolipoylprotein:NAD+ oxidoreductase (EC 1.8.1.4), encoded by avc:NCTC10951_00644 or keb:GXN75_02800 or malk:MalAC0309_1323 or hae:halTADL_2144.
- Creatine + H2O => Sarcosine + Urea in the cytosol. Creatine amidinohydrolase (EC 3.5.3.3), encoded by thw:BMG03_09810.
- ATP + L-Homoserine => ADP + H+ + O-Phospho-L-homoserine in the cytosol. ATP:L-homoserine O-phosphotransferase (EC 2.7.1.39), encoded by ahw:NCTC11636_02492.
- O-Phospho-L-homoserine + H2O => Phosphate + L-Threonine in the cytosol. O-Phospho-L-homoserine phospho-lyase (adding water) (EC 4.2.3.1, 4.2.99.2), encoded by avc:NCTC10951_02305.
- L-Threonine => NH3 + 2-Oxobutyrate in the cytosol. L-serine dehydratase (EC 4.3.1.19), encoded by avc:NCTC10951_02754 or actz:CWT12_02660.
- H2O + phosphoserine => Phosphate + L-Serine in the cytosol. L-O-Phosphoserine phosphohydrolase (EC 3.1.3.3), encoded by actz:CWT12_06975.
- L-Serine + Indoleglycerol phosphate <=> H2O + L-Tryptophan + Glyceraldehyde3-phosphate in the cytosol. Tryptophan Synthase (EC 4.2.1.20), encoded by ahw:NCTC11636_00176 or acto:C3V41_04265 or actz:CWT12_07250.
- L-Serine => NH3 + Pyruvate in the cytosol. L-Serine Ammonia-Lyase (EC 4.2.1.13, 4.3.1.17, 4.3.1.19), encoded by avc:NCTC10951_02754 or actz:CWT12_02660 or aos:AXE84_04815.
- L-Serine + CDP-diacylglycerol <=> CMP + H+ + ps_BS in the cytosol. Cdp-Diacylglycerol:L-Serine 3-Phosphatidyltransferase (EC 2.7.8.8), encoded by ard:AXF14_02955.

Genes: lxy:O159_13180, hdi:HDIA_4710, star:G3545_24405, azc:AZC_1184, ahw:NCTC11636_00176, acto:C3V41_04265, actz:CWT12_07250, acq:AM609_02780, emt:CPZ25_004365, bps:BPSS1635, avc:NCTC10951_00644, keb:GXN75_02800, malk:MalAC0309_1323, hae:halTADL_2144, acq:AM609_14390, avc:NCTC10951_02754, actz:CWT12_02660, aos:AXE84_04815, acq:AM609_13145, halr:EFA46_005105, ard:AXF14_12710, kci:CKCE_0405, avc:NCTC10951_02034, avc:NCTC10951_02305, avc:NCTC10951_00764, acto:C3V41_01105, gth:Geoth_4012, ard:AXF14_02955, thw:BMG03_09810, aos:AXE84_05160, ahw:NCTC11636_02492, actz:CWT12_06975